blankName (saracardoso/Metabolic_Models): Transport reactions (part 9 of 21)
Organism: Homo sapiens
4034 reactions and 586 genes.

1365. MAR08915
   leukotriene B4 [cytosol] <=> leukotriene B4 [endoplasmic reticulum]

1366. MAR06153
   HCO3- [cytosol] + leukotriene B4 [extracellular] + S-glutathionyl-ethacrynic acid [cytosol] => HCO3- [extracellular] + leukotriene B4 [cytosol] + S-glutathionyl-ethacrynic acid [extracellular]
   Genes: SLCO1B1
   Evidence: PMID 14579113, 11076396 Closed in the default model.

1367. MAR06222
   GSH [cytosol] + HCO3- [cytosol] + leukotriene B4 [extracellular] => GSH [extracellular] + HCO3- [extracellular] + leukotriene B4 [cytosol]
   Genes: SLCO2A1
   Evidence: PMID 11076394, 11076396, 14579113 Closed in the default model.

1368. MAR06163
   glutathionyl-leukotriene C4 [cytosol] + HCO3- [cytosol] + prostaglandin A1 [extracellular] => glutathionyl-leukotriene C4 [extracellular] + HCO3- [extracellular] + prostaglandin A1 [cytosol]
   Genes: SLCO1B1
   Evidence: PMID 14579113, 11076396 Closed in the default model.

1369. MAR06259
   prostaglandin A1 [cytosol] <=> prostaglandin A1 [extracellular]
   Genes: SLC22A10
   Evidence: PMID 12883891, 12856180, 11023036, 1554704, 18021224, 4553030, 793184, 8725559, 8781017, 12739169

1370. MAR06164
   HCO3- [cytosol] + prostaglandin A1 [extracellular] + S-glutathionyl-2-4-dinitrobenzene [cytosol] => HCO3- [extracellular] + prostaglandin A1 [cytosol] + S-glutathionyl-2-4-dinitrobenzene [extracellular]
   Genes: SLCO1B1
   Evidence: PMID 14579113, 11076396 Closed in the default model.

1371. MAR06165
   HCO3- [cytosol] + prostaglandin A1 [extracellular] + S-glutathionyl-ethacrynic acid [cytosol] => HCO3- [extracellular] + prostaglandin A1 [cytosol] + S-glutathionyl-ethacrynic acid [extracellular]
   Genes: SLCO1B1
   Evidence: PMID 14579113, 11076396 Closed in the default model.

1372. MAR06224
   GSH [cytosol] + HCO3- [cytosol] + prostaglandin A1 [extracellular] => GSH [extracellular] + HCO3- [extracellular] + prostaglandin A1 [cytosol]
   Genes: SLCO2A1
   Evidence: PMID 11076394, 11076396, 14579113 Closed in the default model.

1373. MAR06169
   glutathionyl-leukotriene C4 [cytosol] + HCO3- [cytosol] + prostaglandin B1 [extracellular] => glutathionyl-leukotriene C4 [extracellular] + HCO3- [extracellular] + prostaglandin B1 [cytosol]
   Genes: SLCO1B1
   Evidence: PMID 14579113, 11076396 Closed in the default model.

1374. MAR06261
   prostaglandin B1 [cytosol] => prostaglandin B1 [extracellular]
   Genes: SLC22A10
   Evidence: PMID 12883891, 12856180, 11023036, 1554704, 18021224, 4553030, 793184, 8725559, 8781017, 12739169 Closed in the default model.

1375. MAR06170
   HCO3- [cytosol] + prostaglandin B1 [extracellular] + S-glutathionyl-2-4-dinitrobenzene [cytosol] => HCO3- [extracellular] + prostaglandin B1 [cytosol] + S-glutathionyl-2-4-dinitrobenzene [extracellular]
   Genes: SLCO1B1
   Evidence: PMID 14579113, 11076396 Closed in the default model.

1376. MAR06171
   HCO3- [cytosol] + prostaglandin B1 [extracellular] + S-glutathionyl-ethacrynic acid [cytosol] => HCO3- [extracellular] + prostaglandin B1 [cytosol] + S-glutathionyl-ethacrynic acid [extracellular]
   Genes: SLCO1B1
   Evidence: PMID 14579113, 11076396 Closed in the default model.

1377. MAR06226
   GSH [cytosol] + HCO3- [cytosol] + prostaglandin B1 [extracellular] => GSH [extracellular] + HCO3- [extracellular] + prostaglandin B1 [cytosol]
   Genes: SLCO2A1
   Evidence: PMID 11076394, 11076396, 14579113 Closed in the default model.

1378. MAR06175
   glutathionyl-leukotriene C4 [cytosol] + HCO3- [cytosol] + prostaglandin C1 [extracellular] => glutathionyl-leukotriene C4 [extracellular] + HCO3- [extracellular] + prostaglandin C1 [cytosol]
   Genes: SLCO1B1
   Evidence: PMID 14579113, 11076396 Closed in the default model.

1379. MAR06263
   prostaglandin C1 [cytosol] => prostaglandin C1 [extracellular]
   Genes: SLC22A10
   Evidence: PMID 12883891, 12856180, 11023036, 1554704, 18021224, 4553030, 793184, 8725559, 8781017, 12739169 Closed in the default model.

1380. MAR06176
   HCO3- [cytosol] + prostaglandin C1 [extracellular] + S-glutathionyl-2-4-dinitrobenzene [cytosol] => HCO3- [extracellular] + prostaglandin C1 [cytosol] + S-glutathionyl-2-4-dinitrobenzene [extracellular]
   Genes: SLCO1B1
   Evidence: PMID 14579113, 11076396 Closed in the default model.

1381. MAR06177
   HCO3- [cytosol] + prostaglandin C1 [extracellular] + S-glutathionyl-ethacrynic acid [cytosol] => HCO3- [extracellular] + prostaglandin C1 [cytosol] + S-glutathionyl-ethacrynic acid [extracellular]
   Genes: SLCO1B1
   Evidence: PMID 14579113, 11076396 Closed in the default model.

1382. MAR06228
   GSH [cytosol] + HCO3- [cytosol] + prostaglandin C1 [extracellular] => GSH [extracellular] + HCO3- [extracellular] + prostaglandin C1 [cytosol]
   Genes: SLCO2A1
   Evidence: PMID 11076394, 11076396, 14579113 Closed in the default model.

1383. MAR06178
   glutathionyl-leukotriene C4 [cytosol] + HCO3- [cytosol] + prostaglandin C2 [extracellular] => glutathionyl-leukotriene C4 [extracellular] + HCO3- [extracellular] + prostaglandin C2 [cytosol]
   Genes: SLCO1B1
   Evidence: PMID 14579113, 11076396 Closed in the default model.

1384. MAR06264
   prostaglandin C2 [cytosol] => prostaglandin C2 [extracellular]
   Genes: SLC22A10
   Evidence: PMID 12883891, 12856180, 11023036, 1554704, 18021224, 4553030, 793184, 8725559, 8781017, 12739169 Closed in the default model.

1385. MAR06179
   HCO3- [cytosol] + prostaglandin C2 [extracellular] + S-glutathionyl-2-4-dinitrobenzene [cytosol] => HCO3- [extracellular] + prostaglandin C2 [cytosol] + S-glutathionyl-2-4-dinitrobenzene [extracellular]
   Genes: SLCO1B1
   Evidence: PMID 14579113, 11076396 Closed in the default model.

1386. MAR06180
   HCO3- [cytosol] + prostaglandin C2 [extracellular] + S-glutathionyl-ethacrynic acid [cytosol] => HCO3- [extracellular] + prostaglandin C2 [cytosol] + S-glutathionyl-ethacrynic acid [extracellular]
   Genes: SLCO1B1
   Evidence: PMID 14579113, 11076396 Closed in the default model.

1387. MAR06229
   GSH [cytosol] + HCO3- [cytosol] + prostaglandin C2 [extracellular] => GSH [extracellular] + HCO3- [extracellular] + prostaglandin C2 [cytosol]
   Genes: SLCO2A1
   Evidence: PMID 11076394, 11076396, 14579113 Closed in the default model.

1388. MAR06181
   glutathionyl-leukotriene C4 [cytosol] + HCO3- [cytosol] + prostaglandin D1 [extracellular] => glutathionyl-leukotriene C4 [extracellular] + HCO3- [extracellular] + prostaglandin D1 [cytosol]
   Genes: SLCO1B1
   Evidence: PMID 14579113, 11076396 Closed in the default model.

1389. MAR06265
   prostaglandin D1 [cytosol] => prostaglandin D1 [extracellular]
   Genes: SLC22A10
   Evidence: PMID 12883891, 12856180, 11023036, 1554704, 18021224, 4553030, 793184, 8725559, 8781017, 12739169 Closed in the default model.

1390. MAR06182
   HCO3- [cytosol] + prostaglandin D1 [extracellular] + S-glutathionyl-2-4-dinitrobenzene [cytosol] => HCO3- [extracellular] + prostaglandin D1 [cytosol] + S-glutathionyl-2-4-dinitrobenzene [extracellular]
   Genes: SLCO1B1
   Evidence: PMID 14579113, 11076396 Closed in the default model.

1391. MAR06183
   HCO3- [cytosol] + prostaglandin D1 [extracellular] + S-glutathionyl-ethacrynic acid [cytosol] => HCO3- [extracellular] + prostaglandin D1 [cytosol] + S-glutathionyl-ethacrynic acid [extracellular]
   Genes: SLCO1B1
   Evidence: PMID 14579113, 11076396 Closed in the default model.

1392. MAR06230
   GSH [cytosol] + HCO3- [cytosol] + prostaglandin D1 [extracellular] => GSH [extracellular] + HCO3- [extracellular] + prostaglandin D1 [cytosol]
   Genes: SLCO2A1
   Evidence: PMID 11076394, 11076396, 14579113 Closed in the default model.

1393. MAR06184
   glutathionyl-leukotriene C4 [cytosol] + HCO3- [cytosol] + prostaglandin D2 [extracellular] => glutathionyl-leukotriene C4 [extracellular] + HCO3- [extracellular] + prostaglandin D2 [cytosol]
   Genes: SLCO1B1
   Evidence: PMID 14579113, 11076396 Closed in the default model.

1394. MAR06187
   glutathionyl-leukotriene C4 [cytosol] + HCO3- [cytosol] + prostaglandin D3 [extracellular] => glutathionyl-leukotriene C4 [extracellular] + HCO3- [extracellular] + prostaglandin D3 [cytosol]
   Genes: SLCO1B1
   Evidence: PMID 14579113, 11076396 Closed in the default model.

1395. MAR06267
   prostaglandin D3 [cytosol] => prostaglandin D3 [extracellular]
   Genes: SLC22A10
   Evidence: PMID 12883891, 12856180, 11023036, 1554704, 18021224, 4553030, 793184, 8725559, 8781017, 12739169 Closed in the default model.

1396. MAR06188
   HCO3- [cytosol] + prostaglandin D3 [extracellular] + S-glutathionyl-2-4-dinitrobenzene [cytosol] => HCO3- [extracellular] + prostaglandin D3 [cytosol] + S-glutathionyl-2-4-dinitrobenzene [extracellular]
   Genes: SLCO1B1
   Evidence: PMID 14579113, 11076396 Closed in the default model.

1397. MAR06189
   HCO3- [cytosol] + prostaglandin D3 [extracellular] + S-glutathionyl-ethacrynic acid [cytosol] => HCO3- [extracellular] + prostaglandin D3 [cytosol] + S-glutathionyl-ethacrynic acid [extracellular]
   Genes: SLCO1B1
   Evidence: PMID 14579113, 11076396 Closed in the default model.

1398. MAR06232
   GSH [cytosol] + HCO3- [cytosol] + prostaglandin D3 [extracellular] => GSH [extracellular] + HCO3- [extracellular] + prostaglandin D3 [cytosol]
   Genes: SLCO2A1
   Evidence: PMID 11076394, 11076396, 14579113 Closed in the default model.

1399. MAR06199
   glutathionyl-leukotriene C4 [cytosol] + HCO3- [cytosol] + prostaglandin F2alpha [extracellular] => glutathionyl-leukotriene C4 [extracellular] + HCO3- [extracellular] + prostaglandin F2alpha [cytosol]
   Genes: SLCO1B1
   Evidence: PMID 14579113, 11076396 Closed in the default model.

1400. MAR06202
   glutathionyl-leukotriene C4 [cytosol] + HCO3- [cytosol] + prostaglandin F2beta [extracellular] => glutathionyl-leukotriene C4 [extracellular] + HCO3- [extracellular] + prostaglandin F2beta [cytosol]
   Genes: SLCO1B1
   Evidence: PMID 14579113, 11076396 Closed in the default model.

1401. MAR06271
   prostaglandin F2beta [cytosol] => prostaglandin F2beta [extracellular]
   Genes: SLC22A10
   Evidence: PMID 12883891, 12856180, 11023036, 1554704, 18021224, 4553030, 793184, 8725559, 8781017, 12739169 Closed in the default model.

1402. MAR06203
   HCO3- [cytosol] + prostaglandin F2beta [extracellular] + S-glutathionyl-2-4-dinitrobenzene [cytosol] => HCO3- [extracellular] + prostaglandin F2beta [cytosol] + S-glutathionyl-2-4-dinitrobenzene [extracellular]
   Genes: SLCO1B1
   Evidence: PMID 14579113, 11076396 Closed in the default model.

1403. MAR06204
   HCO3- [cytosol] + prostaglandin F2beta [extracellular] + S-glutathionyl-ethacrynic acid [cytosol] => HCO3- [extracellular] + prostaglandin F2beta [cytosol] + S-glutathionyl-ethacrynic acid [extracellular]
   Genes: SLCO1B1
   Evidence: PMID 14579113, 11076396 Closed in the default model.

1404. MAR06237
   GSH [cytosol] + HCO3- [cytosol] + prostaglandin F2beta [extracellular] => GSH [extracellular] + HCO3- [extracellular] + prostaglandin F2beta [cytosol]
   Genes: SLCO2A1
   Evidence: PMID 11076394, 11076396, 14579113 Closed in the default model.

1405. MAR06205
   glutathionyl-leukotriene C4 [cytosol] + HCO3- [cytosol] + prostaglandin G2 [extracellular] => glutathionyl-leukotriene C4 [extracellular] + HCO3- [extracellular] + prostaglandin G2 [cytosol]
   Genes: SLCO1B1
   Evidence: PMID 14579113, 11076396 Closed in the default model.

1406. MAR06272
   prostaglandin G2 [cytosol] => prostaglandin G2 [extracellular]
   Genes: SLC22A10
   Evidence: PMID 12883891, 12856180, 11023036, 1554704, 18021224, 4553030, 793184, 8725559, 8781017, 12739169 Closed in the default model.

1407. MAR06206
   HCO3- [cytosol] + prostaglandin G2 [extracellular] + S-glutathionyl-2-4-dinitrobenzene [cytosol] => HCO3- [extracellular] + prostaglandin G2 [cytosol] + S-glutathionyl-2-4-dinitrobenzene [extracellular]
   Genes: SLCO1B1
   Evidence: PMID 14579113, 11076396 Closed in the default model.

1408. MAR01306
   prostaglandin G2 [cytosol] => prostaglandin G2 [endoplasmic reticulum] Closed in the default model.

1409. MAR06207
   HCO3- [cytosol] + prostaglandin G2 [extracellular] + S-glutathionyl-ethacrynic acid [cytosol] => HCO3- [extracellular] + prostaglandin G2 [cytosol] + S-glutathionyl-ethacrynic acid [extracellular]
   Genes: SLCO1B1
   Evidence: PMID 14579113, 11076396 Closed in the default model.

1410. MAR06238
   GSH [cytosol] + HCO3- [cytosol] + prostaglandin G2 [extracellular] => GSH [extracellular] + HCO3- [extracellular] + prostaglandin G2 [cytosol]
   Genes: SLCO2A1
   Evidence: PMID 11076394, 11076396, 14579113 Closed in the default model.

1411. MAR06211
   glutathionyl-leukotriene C4 [cytosol] + HCO3- [cytosol] + prostaglandin I2 [extracellular] => glutathionyl-leukotriene C4 [extracellular] + HCO3- [extracellular] + prostaglandin I2 [cytosol]
   Genes: SLCO1B1
   Evidence: PMID 14579113, 11076396 Closed in the default model.

1412. MAR06274
   prostaglandin I2 [cytosol] => prostaglandin I2 [extracellular]
   Genes: SLC22A10
   Evidence: PMID 12883891, 12856180, 11023036, 1554704, 18021224, 4553030, 793184, 8725559, 8781017, 12739169 Closed in the default model.

1413. MAR06212
   HCO3- [cytosol] + prostaglandin I2 [extracellular] + S-glutathionyl-2-4-dinitrobenzene [cytosol] => HCO3- [extracellular] + prostaglandin I2 [cytosol] + S-glutathionyl-2-4-dinitrobenzene [extracellular]
   Genes: SLCO1B1
   Evidence: PMID 14579113, 11076396 Closed in the default model.

1414. MAR01309
   prostaglandin I2 [cytosol] => prostaglandin I2 [endoplasmic reticulum] Closed in the default model.

1415. Formation of Prostaglandin I2
   prostaglandin I2 => 15-Keto-Prostaglandin F2A  (cytosol)
   Evidence: PMID 21962087 Closed in the default model.

1416. MAR06213
   HCO3- [cytosol] + prostaglandin I2 [extracellular] + S-glutathionyl-ethacrynic acid [cytosol] => HCO3- [extracellular] + prostaglandin I2 [cytosol] + S-glutathionyl-ethacrynic acid [extracellular]
   Genes: SLCO1B1
   Evidence: PMID 14579113, 11076396 Closed in the default model.

1417. MAR06240
   GSH [cytosol] + HCO3- [cytosol] + prostaglandin I2 [extracellular] => GSH [extracellular] + HCO3- [extracellular] + prostaglandin I2 [cytosol]
   Genes: SLCO2A1
   Evidence: PMID 11076394, 11076396, 14579113 Closed in the default model.

1418. MAR08937
   HCO3- [cytosol] + prostaglandin I2 [extracellular] => HCO3- [extracellular] + prostaglandin I2 [cytosol] Closed in the default model.

1419. Resistance-Nodulation-Cell Division (Rnd) Tcdb:2.A.60.1.14
   glutathionyl-leukotriene C4 [cytosol] + HCO3- [cytosol] + Chenodeoxycholate [extracellular] => glutathionyl-leukotriene C4 [extracellular] + HCO3- [extracellular] + Chenodeoxycholate [cytosol]
   Genes: SLCO1A2
   Evidence: PMID 11076394, 11076396, 14579113 Closed in the default model.

1420. ATP-Binding Cassette (ABC) Tcdb:3.A.1.208.2
   ATP [cytosol] + H2O [cytosol] + Chenodeoxycholate [cytosol] => ADP [cytosol] + H+ [cytosol] + Pi [cytosol] + Chenodeoxycholate [extracellular]
   Genes: ABCC2
   Evidence: PMID 14716480, 15209530, 15297262 Closed in the default model.

1421. Glycoside-Pentoside-Hexuronide (Gph):Cation Symporter Tcdb:2.A.28.1.1
   2 Na+ [extracellular] + Chenodeoxycholate [extracellular] => 2 Na+ [cytosol] + Chenodeoxycholate [cytosol]
   Genes: SLC10A1
   Evidence: PMID 11076396, 11819755, 17404808, 6384004

1422. Facilitated Diffusion
   Chenodeoxycholate [cytosol] => Chenodeoxycholate [endoplasmic reticulum]
   Evidence: PMID 15975683 Closed in the default model.

1423. Formation of Sulfochenodeoxycholate
   PAPS + Chenodeoxycholate => H+ + PAP + sulfochenodeoxycholate  (cytosol)
   Genes: SULT2A1
   Evidence: PMID 19131563, 16949895 Closed in the default model.

1424. Resistance-Nodulation-Cell Division (Rnd) Tcdb:2.A.60.1.14
   HCO3- [cytosol] + S-glutathionyl-2-4-dinitrobenzene [cytosol] + Chenodeoxycholate [extracellular] => HCO3- [extracellular] + S-glutathionyl-2-4-dinitrobenzene [extracellular] + Chenodeoxycholate [cytosol]
   Genes: SLCO1A2
   Evidence: PMID 11076394, 11076396, 14579113 Closed in the default model.

1425. Resistance-Nodulation-Cell Division (Rnd) Tcdb:2.A.60.1.14
   HCO3- [cytosol] + S-glutathionyl-ethacrynic acid [cytosol] + Chenodeoxycholate [extracellular] => HCO3- [extracellular] + S-glutathionyl-ethacrynic acid [extracellular] + Chenodeoxycholate [cytosol]
   Genes: SLCO1A2
   Evidence: PMID 11076394, 11076396, 14579113 Closed in the default model.

1426. Resistance-Nodulation-Cell Division (Rnd) Tcdb:2.A.60.1.5
   glutathionyl-leukotriene C4 [cytosol] + HCO3- [cytosol] + 10-HETE [extracellular] => 10-HETE [cytosol] + glutathionyl-leukotriene C4 [extracellular] + HCO3- [extracellular]
   Genes: SLCO1B1
   Evidence: PMID 11076396, 14579113 Closed in the default model.

1427. Organic Anion Transporter 5 Utilized Transport
   10-HETE [extracellular] <=> 10-HETE [cytosol]
   Genes: SLC22A10
   Evidence: PMID 11023036, 12739169, 12856180, 12883891, 1554704, 18021224, 4553030, 793184, 8725559, 8781017

1428. Transport of W-Hydroxyl Arachidonic Acid, Active Transport
   10-HETE [cytosol] + ATP [cytosol] + H2O [cytosol] => ADP [cytosol] + H+ [cytosol] + Pi [cytosol] + 10-HETE [extracellular]
   Evidence: PMID 24653705, 9831619, 5555776, 23104810 Closed in the default model.

1429. Resistance-Nodulation-Cell Division (Rnd) Tcdb:2.A.60.1.5
   HCO3- [cytosol] + S-glutathionyl-2-4-dinitrobenzene [cytosol] + 10-HETE [extracellular] => 10-HETE [cytosol] + HCO3- [extracellular] + S-glutathionyl-2-4-dinitrobenzene [extracellular]
   Genes: SLCO1B1
   Evidence: PMID 11076396, 14579113 Closed in the default model.

1430. Transport of W-Hydroxyl Arachidonic Acid, Diffusion
   10-HETE [cytosol] => 10-HETE [extracellular] Closed in the default model.

1431. Resistance-Nodulation-Cell Division (Rnd) Tcdb:2.A.60.1.5
   HCO3- [cytosol] + S-glutathionyl-ethacrynic acid [cytosol] + 10-HETE [extracellular] => 10-HETE [cytosol] + HCO3- [extracellular] + S-glutathionyl-ethacrynic acid [extracellular]
   Genes: SLCO1B1
   Evidence: PMID 11076396, 14579113 Closed in the default model.

1432. Resistance-Nodulation-Cell Division (Rnd) Tcdb:2.A.60.1.2
   GSH [cytosol] + HCO3- [cytosol] + 10-HETE [extracellular] => 10-HETE [cytosol] + GSH [extracellular] + HCO3- [extracellular]
   Genes: SLCO2A1
   Evidence: PMID 11076394, 11076396, 14579113 Closed in the default model.

1433. MAR04868
   malate [cytosol] + sulfite [mitochondria] => malate [mitochondria] + sulfite [cytosol]
   Genes: SLC25A10
   Evidence: PMID 14598172, 10585886, 4424886, 4441366, 5099217, 8329439 Closed in the default model.

1434. Transport Reaction for Malate
   malate [peroxisome] <=> malate [cytosol]
   Evidence: PMID 17173541

1435. Transport of L-Malate
   malate [extracellular] <=> malate [cytosol]

1436. Mitochondrial Carrier (Mc) Tcdb:2.A.29.7.2
   AKG [cytosol] + isocitrate [mitochondria] => AKG [mitochondria] + isocitrate [cytosol]
   Genes: SLC25A1
   Evidence: PMID 14598172, 16919238, 17173541, 18406340, 8132483 Closed in the default model.

1437. Transport of L-2-Aminoadipate
   L-2-aminoadipate [extracellular] <=> L-2-aminoadipate [cytosol]

1438. MAR04977
   acetoacetate [cytosol] + H+ [cytosol] => acetoacetate [mitochondria] + H+ [mitochondria]
   Genes: SLC16A1
   Evidence: PMID 12739169, 18305372

1439. Acetoacetate Intracellular Transport Unknown Mechanism, EC 2.3.1.16
   acetoacetate [cytosol] <=> acetoacetate [peroxisome]

1440. Pyruvate Transport by Smct1
   Na+ [extracellular] + pyruvate [extracellular] => Na+ [cytosol] + pyruvate [cytosol]
   Genes: SLC5A8 Closed in the default model.

1441. MAR05016
   (R)-3-hydroxybutanoate [cytosol] + H+ [cytosol] => (R)-3-hydroxybutanoate [mitochondria] + H+ [mitochondria]
   Genes: SLC16A1
   Evidence: PMID 12739169, 18305372

1442. MAR05015
   (R)-3-hydroxybutanoate [mitochondria] + H+ [inner mitochondria] => (R)-3-hydroxybutanoate [cytosol] + H+ [mitochondria]

1443. MAR05442
   ATP [cytosol] + GSH [cytosol] + H2O [cytosol] => ADP [cytosol] + GSH [extracellular] + H+ [cytosol] + Pi [cytosol]
   Genes: ABCC5

1444. MAR04940
   GSH [cytosol] + Pi [mitochondria] => GSH [mitochondria] + Pi [cytosol]
   Genes: SLC25A10
   Evidence: PMID 15845418, 16600197, 9639574 Closed in the default model.

1445. MAR09014
   GSH [cytosol] => GSH [peroxisome]

1446. MAR01035
   GSH [cytosol] <=> GSH [endoplasmic reticulum]

1447. Utilized Transport, EC 1.8.1.9
   GSH [cytosol] => GSH [extracellular]
   Evidence: PMID 15845416 Closed in the default model.

1448. MAR08660
   cholate [extracellular] + 2 Na+ [extracellular] => cholate [cytosol] + 2 Na+ [cytosol]
   Genes: SLC10A1 or SLC10A2 Closed in the default model.

1449. MAR01666, EC 6.2.1.7
   cholate [mitochondria] => cholate [cytosol]
   Genes: SLC27A5 or SLC27A2
   Evidence: PMID 12543708

1450. MAR01679
   5beta-cholestane-3alpha,7alpha-diol [cytosol] => 5beta-cholestane-3alpha,7alpha-diol [mitochondria]
   Evidence: PMID 12543708 Closed in the default model.

1451. MAR01694, EC 2.3.1.176, 2.3.1.16
   3alpha,7alpha-dihydroxy-5beta-cholestanate [cytosol] => 3alpha,7alpha-dihydroxy-5beta-cholestanate [mitochondria]
   Genes: ACAA1 or HADHB or MYO5B or ACAA2
   Evidence: PMID 12543708 Closed in the default model.

1452. Lipid, Flip-Flop Intracellular Transport, EC 4.1.1.34
   3alpha,7alpha-dihydroxy-5beta-cholestanate [mitochondria] <=> 3alpha,7alpha-dihydroxy-5beta-cholestanate [peroxisome]
   Evidence: PMID 12840657

1453. MAR01695
   3alpha,7alpha-dihydroxy-5beta-cholestanate [cytosol] <=> 3alpha,7alpha-dihydroxy-5beta-cholestanate [endoplasmic reticulum]
   Evidence: PMID 12543708

1454. MAR01696
   3alpha,7alpha-dihydroxy-5beta-cholestanate [cytosol] + ATP [cytosol] + H2O [cytosol] => 3alpha,7alpha-dihydroxy-5beta-cholestanate [peroxisome] + ADP [cytosol] + H+ [cytosol] + Pi [cytosol]
   Genes: ABCD3
   Evidence: PMID 17173541

1455. MAR01701
   25(R)DHCA-CoA [cytosol] <=> 25(R)DHCA-CoA [peroxisome]
   Evidence: PMID 12543708

1456. MAR01702
   25(R)DHCA-CoA [endoplasmic reticulum] + 2 ATP [endoplasmic reticulum] + 2 H2O [endoplasmic reticulum] => 25(R)DHCA-CoA [peroxisome] + 2 ADP [endoplasmic reticulum] + 2 H+ [endoplasmic reticulum] + 2 Pi [endoplasmic reticulum]
   Evidence: PMID 12543708, 17034878 Closed in the default model.

1457. MAR01717
   chenodeoxycholoyl-CoA [cytosol] <=> chenodeoxycholoyl-CoA [peroxisome]
   Evidence: PMID 10884298, 6469982

1458. MAR01725
   chenodeoxycholoyl-CoA [cytosol] <=> chenodeoxycholoyl-CoA [endoplasmic reticulum]
   Evidence: PMID 10884298, 6469982

1459. MAR01744
   5beta-cholestan-3alpha,7alpha,12alpha,24(S)-tetrol [cytosol] => 5beta-cholestan-3alpha,7alpha,12alpha,24(S)-tetrol [mitochondria]
   Evidence: PMID 12543708

1460. MAR01745
   5beta-cholestan-3alpha,7alpha,24(S)-triol [cytosol] => 5beta-cholestan-3alpha,7alpha,24(S)-triol [mitochondria]
   Evidence: PMID 12543708

1461. MAR01752
   tetraHCA [mitochondria] => tetraHCA [cytosol]
   Evidence: PMID 12543708

1462. MAR01753
   3,7,24THCA [mitochondria] => 3,7,24THCA [cytosol]
   Evidence: PMID 12543708

1463. MAR01758
   25(R)TetraHCA-CoA [cytosol] => 25(R)TetraHCA-CoA [peroxisome]
   Evidence: PMID 12543708

1464. MAR01759
   3,7,24THCA-CoA [cytosol] => 3,7,24THCA-CoA [peroxisome]
   Evidence: PMID 12543708

1465. MAR01764
   27-hydroxycholesterol [cytosol] <=> 27-hydroxycholesterol [mitochondria]

1466. MAR01772
   5beta-cholestane-3alpha,7alpha,12alpha,26-tetrol [cytosol] => 5beta-cholestane-3alpha,7alpha,12alpha,26-tetrol [mitochondria]
   Evidence: PMID 12543708 Closed in the default model.

1467. MAR01774
   5beta-cholestane-3alpha,7alpha,26-triol [cytosol] => 5beta-cholestane-3alpha,7alpha,26-triol [mitochondria]
   Evidence: PMID 12543708 Closed in the default model.

1468. MAR01854
   chenodiol [cytosol] <=> chenodiol [endoplasmic reticulum]
   Evidence: PMID 15975683

1469. MAR01857
   2 ATP [peroxisome] + 2 H2O [peroxisome] + taurocholate [peroxisome] => 2 ADP [peroxisome] + 2 H+ [peroxisome] + 2 Pi [peroxisome] + taurocholate [extracellular]
   Evidence: PMID 12663868, 14716480, 15209530, 15297262, 1599411, 17416343, 9068608 Closed in the default model.

1470. MAR01855
   Na+ [extracellular] + taurocholate [extracellular] => Na+ [cytosol] + taurocholate [cytosol]
   Genes: SLC10A1
   Evidence: PMID 6469982 Closed in the default model.

1471. Bile Acid Intracellular Transport, EC 6.2.1.5
   taurocholate [extracellular] => taurocholate [cytosol] Closed in the default model.

1472. Bile Acid Transport by ABCa8
   ATP [cytosol] + H2O [cytosol] + taurocholate [extracellular] => ADP [cytosol] + H+ [cytosol] + Pi [cytosol] + taurocholate [cytosol]
   Genes: ABCA8 Closed in the default model.

1473. MAR01861
   2 ATP [peroxisome] + 2 H2O [peroxisome] + taurochenodeoxycholate [peroxisome] => 2 ADP [peroxisome] + 2 H+ [peroxisome] + 2 Pi [peroxisome] + taurochenodeoxycholate [extracellular]
   Evidence: PMID 15297262, 17416343

1474. Bile Acid Intracellular Transport, EC 4.2.1.17
   taurochenodeoxycholate [extracellular] => taurochenodeoxycholate [cytosol] Closed in the default model.

1475. MAR04271, EC 1.6.1.1, 1.6.1.2
   NADH [mitochondria] + NADP+ [mitochondria] + H+ [inner mitochondria] => H+ [mitochondria] + NAD+ [mitochondria] + NADPH [mitochondria]
   Genes: NNT
   Evidence: PMID 10216162, 12223207

1476. MAR00004
   1-acylglycerol-chylomicron pool [extracellular] => 1-acylglycerol-chylomicron pool [cytosol]

1477. MAR00015
   NEFA blood pool in => 0.0048 (10Z)-heptadecenoic acid + 0.0016 (11Z,14Z)-eicosadienoic acid + 0.0016 (11Z,14Z,17Z)-eicosatrienoic acid + 0.0001 (13Z)-eicosenoic acid + 0.0001 (13Z)-octadecenoic acid + 0.0001 (13Z,16Z)-docosadienoic acid + 0.0001 (4Z,7Z,10Z,13Z,16Z)-DPA + 0.0001 (6Z,9Z)-octadecadienoic acid + 0.0001 (6Z,9Z,12Z,15Z,18Z)-TPA + 0.0001 (6Z,9Z,12Z,15Z,18Z,21Z)-THA + 0.0001 (7Z)-octadecenoic acid + 0.0001 (7Z)-tetradecenoic acid + 0.0001 (9E)-tetradecenoic acid + 0.0001 (9Z,12Z,15Z,18Z)-TTA + 0.0001 (9Z,12Z,15Z,18Z,21Z)-TPA + 0.0001 10,13,16,19-docosatetraenoic acid + 0.0001 10,13,16-docosatriynoic acid + 0.0001 12,15,18,21-tetracosatetraenoic acid + 0.0001 13,16,19-docosatrienoic acid + 0.0001 7-palmitoleic acid + 0.0001 8,11-eicosadienoic acid + 0.0001 9-eicosenoic acid + 0.0001 9-heptadecylenic acid + 0.0017 adrenic acid + 0.0137 arachidonate + 0.0007 behenic acid + 0.0005 cerotic acid + 0.0001 cis-cetoleic acid + 0.0002 cis-erucic acid + 0.0001 cis-gondoic acid + 0.0001 cis-vaccenic acid + 0.0046 DHA + 0.0025 dihomo-gamma-linolenate + 0.0019 DPA + 0.0011 eicosanoate + 0.0001 elaidate + 0.002 EPA + 0.0048 gamma-linolenate + 0.0001 henicosanoic acid + 0.0034 lauric acid + 0.0012 lignocerate + 0.071 linoleate + 0.0005 linolenate + 0.0056 margaric acid + 0.0005 mead acid + 0.0283 myristic acid + 0.0003 nervonic acid + 0.0001 nonadecylic acid + 0.3746 oleate + 0.0001 omega-3-arachidonic acid + 0.2949 palmitate + 0.0686 palmitolate + 0.003 pentadecylic acid + 0.0001 physeteric acid + 0.1031 stearate + 0.0001 stearidonic acid + 0.0002 tricosanoic acid + 0.0001 tridecylic acid + 0.0001 ximenic acid  (extracellular) Closed in the default model.

1478. MAR00240
   (10Z)-heptadecenoic acid [extracellular] => (10Z)-heptadecenoic acid [cytosol]
   Genes: SLC27A6 or FABP3 or SLC27A1 or CD36 or SLC27A3 or FABP2 or FABP1 or FABP7 or FABP5 or SLC27A4 or FABP6 or FABP4 or FABP12 or FABP9 Closed in the default model.

1479. MAR00243
   (10Z)-heptadecenoic acid [cytosol] + ATP [cytosol] + H2O [cytosol] => (10Z)-heptadecenoic acid [extracellular] + ADP [cytosol] + H+ [cytosol] + Pi [cytosol]
   Genes: ABCA1

1480. MAR00428
   (11Z,14Z)-eicosadienoic acid [extracellular] => (11Z,14Z)-eicosadienoic acid [cytosol]
   Genes: SLC27A6 or FABP3 or SLC27A1 or CD36 or SLC27A3 or FABP2 or FABP1 or FABP7 or FABP5 or SLC27A4 or FABP6 or FABP4 or FABP12 or FABP9

1481. MAR00431
   (11Z,14Z)-eicosadienoic acid [cytosol] + ATP [cytosol] + H2O [cytosol] => (11Z,14Z)-eicosadienoic acid [extracellular] + ADP [cytosol] + H+ [cytosol] + Pi [cytosol]
   Genes: ABCA1 Closed in the default model.

1482. MAR00380
   (11Z,14Z,17Z)-eicosatrienoic acid [extracellular] => (11Z,14Z,17Z)-eicosatrienoic acid [cytosol]
   Genes: SLC27A6 or FABP3 or SLC27A1 or CD36 or SLC27A3 or FABP2 or FABP1 or FABP7 or FABP5 or SLC27A4 or FABP6 or FABP4 or FABP12 or FABP9

1483. MAR00383
   (11Z,14Z,17Z)-eicosatrienoic acid [cytosol] + ATP [cytosol] + H2O [cytosol] => (11Z,14Z,17Z)-eicosatrienoic acid [extracellular] + ADP [cytosol] + H+ [cytosol] + Pi [cytosol]
   Genes: ABCA1 Closed in the default model.

1484. MAR00288
   (13Z)-eicosenoic acid [extracellular] => (13Z)-eicosenoic acid [cytosol]
   Genes: SLC27A6 or FABP3 or SLC27A1 or CD36 or SLC27A3 or FABP2 or FABP1 or FABP7 or FABP5 or SLC27A4 or FABP6 or FABP4 or FABP12 or FABP9

1485. MAR00291
   (13Z)-eicosenoic acid [cytosol] + ATP [cytosol] + H2O [cytosol] => (13Z)-eicosenoic acid [extracellular] + ADP [cytosol] + H+ [cytosol] + Pi [cytosol]
   Genes: ABCA1 Closed in the default model.

1486. MAR00254
   (13Z)-octadecenoic acid [extracellular] => (13Z)-octadecenoic acid [cytosol]
   Genes: SLC27A6 or FABP3 or SLC27A1 or CD36 or SLC27A3 or FABP2 or FABP1 or FABP7 or FABP5 or SLC27A4 or FABP6 or FABP4 or FABP12 or FABP9 Closed in the default model.

1487. MAR00257
   (13Z)-octadecenoic acid [cytosol] + ATP [cytosol] + H2O [cytosol] => (13Z)-octadecenoic acid [extracellular] + ADP [cytosol] + H+ [cytosol] + Pi [cytosol]
   Genes: ABCA1 Closed in the default model.

1488. MAR00432
   (13Z,16Z)-docosadienoic acid [extracellular] => (13Z,16Z)-docosadienoic acid [cytosol]
   Genes: SLC27A6 or FABP3 or SLC27A1 or CD36 or SLC27A3 or FABP2 or FABP1 or FABP7 or FABP5 or SLC27A4 or FABP6 or FABP4 or FABP12 or FABP9

1489. MAR00435
   (13Z,16Z)-docosadienoic acid [cytosol] + ATP [cytosol] + H2O [cytosol] => (13Z,16Z)-docosadienoic acid [extracellular] + ADP [cytosol] + H+ [cytosol] + Pi [cytosol]
   Genes: ABCA1 Closed in the default model.

1490. MAR00424
   (4Z,7Z,10Z,13Z,16Z)-DPA [extracellular] => (4Z,7Z,10Z,13Z,16Z)-DPA [cytosol]
   Genes: SLC27A6 or FABP3 or SLC27A1 or CD36 or SLC27A3 or FABP2 or FABP1 or FABP7 or FABP5 or SLC27A4 or FABP6 or FABP4 or FABP12 or FABP9 Closed in the default model.

1491. MAR00427
   (4Z,7Z,10Z,13Z,16Z)-DPA [cytosol] + ATP [cytosol] + H2O [cytosol] => (4Z,7Z,10Z,13Z,16Z)-DPA [extracellular] + ADP [cytosol] + H+ [cytosol] + Pi [cytosol]
   Genes: ABCA1 Closed in the default model.

1492. MAR00274
   (6Z,9Z)-octadecadienoic acid [extracellular] => (6Z,9Z)-octadecadienoic acid [cytosol]
   Genes: SLC27A6 or FABP3 or SLC27A1 or CD36 or SLC27A3 or FABP2 or FABP1 or FABP7 or FABP5 or SLC27A4 or FABP6 or FABP4 or FABP12 or FABP9 Closed in the default model.

1493. MAR00277
   (6Z,9Z)-octadecadienoic acid [cytosol] + ATP [cytosol] + H2O [cytosol] => (6Z,9Z)-octadecadienoic acid [extracellular] + ADP [cytosol] + H+ [cytosol] + Pi [cytosol]
   Genes: ABCA1 Closed in the default model.

1494. MAR00420
   (6Z,9Z,12Z,15Z,18Z)-TPA [extracellular] => (6Z,9Z,12Z,15Z,18Z)-TPA [cytosol]
   Genes: SLC27A6 or FABP3 or SLC27A1 or CD36 or SLC27A3 or FABP2 or FABP1 or FABP7 or FABP5 or SLC27A4 or FABP6 or FABP4 or FABP12 or FABP9

1495. MAR00423
   (6Z,9Z,12Z,15Z,18Z)-TPA [cytosol] + ATP [cytosol] + H2O [cytosol] => (6Z,9Z,12Z,15Z,18Z)-TPA [extracellular] + ADP [cytosol] + H+ [cytosol] + Pi [cytosol]
   Genes: ABCA1 Closed in the default model.

1496. MAR00372
   (6Z,9Z,12Z,15Z,18Z,21Z)-THA [extracellular] => (6Z,9Z,12Z,15Z,18Z,21Z)-THA [cytosol]
   Genes: SLC27A6 or FABP3 or SLC27A1 or CD36 or SLC27A3 or FABP2 or FABP1 or FABP7 or FABP5 or SLC27A4 or FABP6 or FABP4 or FABP12 or FABP9

1497. MAR00375
   (6Z,9Z,12Z,15Z,18Z,21Z)-THA [cytosol] + ATP [cytosol] + H2O [cytosol] => (6Z,9Z,12Z,15Z,18Z,21Z)-THA [extracellular] + ADP [cytosol] + H+ [cytosol] + Pi [cytosol]
   Genes: ABCA1 Closed in the default model.

1498. MAR00270
   (7Z)-octadecenoic acid [extracellular] => (7Z)-octadecenoic acid [cytosol]
   Genes: SLC27A6 or FABP3 or SLC27A1 or CD36 or SLC27A3 or FABP2 or FABP1 or FABP7 or FABP5 or SLC27A4 or FABP6 or FABP4 or FABP12 or FABP9 Closed in the default model.

1499. MAR00273
   (7Z)-octadecenoic acid [cytosol] + ATP [cytosol] + H2O [cytosol] => (7Z)-octadecenoic acid [extracellular] + ADP [cytosol] + H+ [cytosol] + Pi [cytosol]
   Genes: ABCA1 Closed in the default model.

1500. MAR00203
   (7Z)-tetradecenoic acid [extracellular] => (7Z)-tetradecenoic acid [cytosol]
   Genes: SLC27A6 or FABP3 or SLC27A1 or CD36 or SLC27A3 or FABP2 or FABP1 or FABP7 or FABP5 or SLC27A4 or FABP6 or FABP4 or FABP12 or FABP9 Closed in the default model.

1501. MAR00207
   (7Z)-tetradecenoic acid [cytosol] + ATP [cytosol] + H2O [cytosol] => (7Z)-tetradecenoic acid [extracellular] + ADP [cytosol] + H+ [cytosol] + Pi [cytosol]
   Genes: ABCA1

1502. MAR00199
   (9E)-tetradecenoic acid [extracellular] => (9E)-tetradecenoic acid [cytosol]
   Genes: SLC27A6 or FABP3 or SLC27A1 or CD36 or SLC27A3 or FABP2 or FABP1 or FABP7 or FABP5 or SLC27A4 or FABP6 or FABP4 or FABP12 or FABP9 Closed in the default model.

1503. MAR00202
   (9E)-tetradecenoic acid [cytosol] + ATP [cytosol] + H2O [cytosol] => (9E)-tetradecenoic acid [extracellular] + ADP [cytosol] + H+ [cytosol] + Pi [cytosol]
   Genes: ABCA1 Closed in the default model.

1504. MAR00416
   (9Z,12Z,15Z,18Z)-TTA [extracellular] => (9Z,12Z,15Z,18Z)-TTA [cytosol]
   Genes: SLC27A6 or FABP3 or SLC27A1 or CD36 or SLC27A3 or FABP2 or FABP1 or FABP7 or FABP5 or SLC27A4 or FABP6 or FABP4 or FABP12 or FABP9

1505. MAR00419
   (9Z,12Z,15Z,18Z)-TTA [cytosol] + ATP [cytosol] + H2O [cytosol] => (9Z,12Z,15Z,18Z)-TTA [extracellular] + ADP [cytosol] + H+ [cytosol] + Pi [cytosol]
   Genes: ABCA1 Closed in the default model.

1506. MAR00368
   (9Z,12Z,15Z,18Z,21Z)-TPA [extracellular] => (9Z,12Z,15Z,18Z,21Z)-TPA [cytosol]
   Genes: SLC27A6 or FABP3 or SLC27A1 or CD36 or SLC27A3 or FABP2 or FABP1 or FABP7 or FABP5 or SLC27A4 or FABP6 or FABP4 or FABP12 or FABP9

1507. MAR00371
   (9Z,12Z,15Z,18Z,21Z)-TPA [cytosol] + ATP [cytosol] + H2O [cytosol] => (9Z,12Z,15Z,18Z,21Z)-TPA [extracellular] + ADP [cytosol] + H+ [cytosol] + Pi [cytosol]
   Genes: ABCA1 Closed in the default model.

1508. MAR00388
   10,13,16,19-docosatetraenoic acid [extracellular] => 10,13,16,19-docosatetraenoic acid [cytosol]
   Genes: SLC27A6 or FABP3 or SLC27A1 or CD36 or SLC27A3 or FABP2 or FABP1 or FABP7 or FABP5 or SLC27A4 or FABP6 or FABP4 or FABP12 or FABP9

1509. MAR00391
   10,13,16,19-docosatetraenoic acid [cytosol] + ATP [cytosol] + H2O [cytosol] => 10,13,16,19-docosatetraenoic acid [extracellular] + ADP [cytosol] + H+ [cytosol] + Pi [cytosol]
   Genes: ABCA1 Closed in the default model.

1510. MAR00436
   10,13,16-docosatriynoic acid [extracellular] => 10,13,16-docosatriynoic acid [cytosol]
   Genes: SLC27A6 or FABP3 or SLC27A1 or CD36 or SLC27A3 or FABP2 or FABP1 or FABP7 or FABP5 or SLC27A4 or FABP6 or FABP4 or FABP12 or FABP9

1511. MAR00439
   10,13,16-docosatriynoic acid [cytosol] + ATP [cytosol] + H2O [cytosol] => 10,13,16-docosatriynoic acid [extracellular] + ADP [cytosol] + H+ [cytosol] + Pi [cytosol]
   Genes: ABCA1 Closed in the default model.

1512. MAR00392
   12,15,18,21-tetracosatetraenoic acid [extracellular] => 12,15,18,21-tetracosatetraenoic acid [cytosol]
   Genes: SLC27A6 or FABP3 or SLC27A1 or CD36 or SLC27A3 or FABP2 or FABP1 or FABP7 or FABP5 or SLC27A4 or FABP6 or FABP4 or FABP12 or FABP9 Closed in the default model.

1513. MAR00395
   12,15,18,21-tetracosatetraenoic acid [cytosol] + ATP [cytosol] + H2O [cytosol] => 12,15,18,21-tetracosatetraenoic acid [extracellular] + ADP [cytosol] + H+ [cytosol] + Pi [cytosol]
   Genes: ABCA1

1514. MAR00384
   13,16,19-docosatrienoic acid [extracellular] => 13,16,19-docosatrienoic acid [cytosol]
   Genes: SLC27A6 or FABP3 or SLC27A1 or CD36 or SLC27A3 or FABP2 or FABP1 or FABP7 or FABP5 or SLC27A4 or FABP6 or FABP4 or FABP12 or FABP9

1515. MAR00387
   13,16,19-docosatrienoic acid [cytosol] + ATP [cytosol] + H2O [cytosol] => 13,16,19-docosatrienoic acid [extracellular] + ADP [cytosol] + H+ [cytosol] + Pi [cytosol]
   Genes: ABCA1 Closed in the default model.

1516. MAR00232
   7-palmitoleic acid [extracellular] => 7-palmitoleic acid [cytosol]
   Genes: SLC27A6 or FABP3 or SLC27A1 or CD36 or SLC27A3 or FABP2 or FABP1 or FABP7 or FABP5 or SLC27A4 or FABP6 or FABP4 or FABP12 or FABP9 Closed in the default model.

1517. MAR00235
   7-palmitoleic acid [cytosol] + ATP [cytosol] + H2O [cytosol] => 7-palmitoleic acid [extracellular] + ADP [cytosol] + H+ [cytosol] + Pi [cytosol]
   Genes: ABCA1